# Cardiolipin Biosynthesis CL(18:1(9Z)/20:4(5Z,8Z,11Z,14Z)/22:6(4Z,7Z,10Z,13Z,16Z,19Z)/20:2(11Z,14Z)) (SMP0293149, PW298774)

Organism: Mus musculus
Category: Metabolite Pathway / Metabolic
Propagated by homology from PW217403

## Description
Cardiolipin (CL) is an important component of the inner mitochondrial membrane where it constitutes about 20% of the total lipid composition. It is essential for the optimal function of numerous enzymes that are involved in mitochondrial energy metabolism (Wikipedia). Cardiolipin biosynthesis occurs mainly in the mitochondria, but there also exists an alternative synthesis route for CDP-diacylglycerol that takes place in the endoplasmic reticulum. This second route may supplement this pathway. All membrane-localized enzymes are coloured dark green in the image. First, dihydroxyacetone phosphate (or glycerone phosphate) from glycolysis is used by the cytosolic enzyme glycerol-3-phosphate dehydrogenase [NAD(+)] to synthesize sn-glycerol 3-phosphate. Second, the mitochondrial outer membrane enzyme glycerol-3-phosphate acyltransferase esterifies an acyl-group to the sn-1 position of sn-glycerol 3-phosphate to form 1-acyl-sn-glycerol 3-phosphate (lysophosphatidic acid or LPA). Third, the enzyme 1-acyl-sn-glycerol-3-phosphate acyltransferase converts LPA into phosphatidic acid (PA or 1,2-diacyl-sn-glycerol 3-phosphate) by esterifying an acyl-group to the sn-2 position of the glycerol backbone. PA is then transferred to the inner mitochondrial membrane to continue cardiolipin synthesis. Fourth, magnesium-dependent phosphatidate cytidylyltransferase catalyzes the conversion of PA into CDP-diacylglycerol. Fifth, CDP-diacylglycerol--glycerol-3-phosphate 3-phosphatidyltransferase synthesizes phosphatidylglycerophosphate (PGP). Sixth, phosphatidylglycerophosphatase and protein-tyrosine phosphatase dephosphorylates PGP to form phosphatidylglycerol (PG). Last, cardiolipin synthase catalyzes the synthesis of cardiolipin by transferring a phosphatidyl group from a second CDP-diacylglycerol to PG. It requires a divalent metal cation cofactor.

## Reactions among these elements
1. Dihydroxyacetone phosphate + NADH => Glycerol 3-phosphate + NAD; enzyme: Glycerol-3-phosphate dehydrogenase [NAD(+)], cytoplasmic (Gpd1)
2. Oleoyl-CoA + Glycerol 3-phosphate => Coenzyme A + LysoPA(18:1(9Z)/0:0); enzyme: Glycerol-3-phosphate acyltransferase (Gpam), glycerol-3-phosphate acyltransferase
3. LysoPA(18:1(9Z)/0:0) + Arachidonyl-CoA => PA(18:1(9Z)/20:4(5Z,8Z,11Z,14Z)) + Coenzyme A; enzyme: 1-Acyl-sn-glycerol-3-phosphate acyltransferase epsilon (Agpat5)
4. Cytidine triphosphate + PA(18:1(9Z)/20:4(5Z,8Z,11Z,14Z)) => Pyrophosphate + CDP-DG(18:1(9Z)/20:4(5Z,8Z,11Z,14Z)); enzyme: Phosphatidate cytidylyltransferase 2 (Cds2)
5. CDP-DG(18:1(9Z)/20:4(5Z,8Z,11Z,14Z)) + Glycerol 3-phosphate => PGP(18:1(9Z)/20:4(5Z,8Z,11Z,14Z)) + Cytidine monophosphate; enzyme: CDP-diacylglycerol--glycerol-3-phosphate 3-phosphatidyltransferase, mitochondrial (Pgs1)

## Proteins
Glycerol-3-phosphate dehydrogenase [NAD(+)], cytoplasmic (Gpd1, P13707); Glycerol-3-phosphate dehydrogenase [NAD(+)], cytoplasmic (Gpd1, Q5DTS5); 1-Acyl-sn-glycerol-3-phosphate acyltransferase epsilon (Agpat5, Q9D1E8); 1-acyl-sn-glycerol-3-phosphate acyltransferase epsilon (Agpat5, Q8CGN6); Phosphatidate cytidylyltransferase 2 (Cds2, Q99L43); Phosphatidate cytidylyltransferase 2 (Cds2, Q6NSU1); CDP-diacylglycerol--glycerol-3-phosphate 3-phosphatidyltransferase, mitochondrial (Pgs1, Q8BHF7); CDP-diacylglycerol--glycerol-3-phosphate 3-phosphatidyltransferase, mitochondrial (Pgs1, Q8R4R7); Phosphatidylglycerophosphatase and protein-tyrosine phosphatase 1 (Ptpmt1, Q66GT5); Phosphatidylglycerophosphatase and protein-tyrosine phosphatase 1 (Ptpmt1, Q9D622); Glycerol-3-phosphate acyltransferase; Cardiolipin synthase

## Genes in the diagram
Gpam, Crls1

## Metabolites
Arachidonyl-CoA; CDP-DG(18:1(9Z)/20:4(5Z,8Z,11Z,14Z)); CDP-DG(22:6(4Z,7Z,10Z,13Z,16Z,19Z)/20:2(11Z,14Z)); Coenzyme A; Cytidine monophosphate; Cytidine triphosphate; Dihydroxyacetone phosphate; Glycerol 3-phosphate; Hydrogen Ion; LysoPA(18:1(9Z)/0:0); NAD; NADH; Oleoyl-CoA; PA(18:1(9Z)/20:4(5Z,8Z,11Z,14Z)); PG(16:0/16:0); PGP(18:1(9Z)/20:4(5Z,8Z,11Z,14Z)); Phosphate; Pyrophosphate; Water

## References
PMID 3027100, PMID 3755721, PMID 3015943, PMID 1721057, PMID 16682971, PMID 16141072